Biotin metabolism in Dialister invisus CAG:218
Subsystem of 1263072.0 (lanl/friendlyNets), a genome-scale metabolic model of Dialister invisus CAG:218. It holds 7 reactions and 5 genes.
The model file names no subsystems; reactions are grouped by the subsystem or pathway that their identifiers have in BiGG, VMH, KEGG or MetaCyc, so a group may be only a fragment of its pathway.

1. Biotin:CoA ligase (AMP-forming) (rxn00792_c0), EC 6.2.1.11, 6.3.4.10, 6.3.4.11
   BIOT + ATP → PPi + Biotinyl-5-AMP  (cytosol)
   Genes: CCZ55207.1

2. Biotinyl-5'-AMP:apo-[carboxylase] ligase (AMP-forming) (rxn06864_c0), EC 6.3.4.10, 6.3.4.11, 6.3.4.15
   Biotinyl-5-AMP + Apo-[carboxylase] ⇌ AMP + H+ + Holo-[carboxylase]  (cytosol)
   Genes: CCZ55207.1

3. 6-Carboxyhyxanoate:CoA ligase (AMP-forming) (rxn02296_c0), EC 6.2.1.14
   Pimelate + ATP + CoA → Pimeloyl-CoA + PPi + AMP + H+  (cytosol)
   Genes: CCZ53186.1

4. 6-Carboxyhexanoyl-CoA:L-alanine C-carboxyhexanoyltransferase (decarboxylating) (rxn02297_c0), EC 2.3.1.47
   L-Alanine + H+ + Pimeloyl-CoA → CoA + CO2 + 8-Amino-7-oxononanoate  (cytosol)
   Genes: CCZ53185.1

5. S-Adenosyl-L-methionine:8-amino-7-oxononanoate aminotransferase (rxn02312_c0), EC 2.6.1.62
   8-Amino-7-oxononanoate + S-Adenosyl-L-methionine ⇌ 7-8-Diaminononanoate + S-Adenosyl-4-methylthio-2-oxobutanoate  (cytosol)
   Genes: CCZ54057.1

6. 7,8-Diaminononanoate:carbon-dioxide cyclo-ligase (rxn02277_c0), EC 6.3.3.3
   ATP + CO2 + 7-8-Diaminononanoate → Dethiobiotin + ADP + Phosphate + 3 H+  (cytosol)
   Genes: CCZ54058.1

7. RXN-11484 (rxn21864_c0), EC 2.3.1.47
   7-Hydroxy-7-oxoheptanoyl-[acyl-carrier protein] + L-Alanine + H+ → CO2 + 8-Amino-7-oxononanoate + ACP  (cytosol)
   Genes: CCZ53185.1